Nitrogen metabolism in an organism or community that the file does not name
Subsystem of SRR9220606.asm1 (Gibbons-Lab/2021_microbiome_course_data), a genome-scale metabolic model of an organism or community that the file does not name. It holds 23 reactions and 22 genes.
The model file names no subsystems; reactions are grouped by the subsystem or pathway that their identifiers have in BiGG, VMH, KEGG or MetaCyc, so a group may be only a fragment of its pathway.

1. 4-(2-Aminoethyl)-1,2-benzenediol:oxygen oxidoreductase(deaminating)(flavin-containing), EC 1.4.3.21, 1.4.3.4, 1.4.9.2, 1.4.99.4
   Dopamine + H2O + O2 → 3,4-Dihydroxyphenylacetaldehyde + Hydrogen peroxide + Ammonium  (periplasm)
   Genes: k141_61_284
   Rhea 27946, 27947; KEGG R04300; MetaNetX MNXR94989

2. Allantoinase, EC 3.5.2.5
   Allantoin + H2O → Allantoate + H+  (cytosol)
   Rhea 30819, 30820; MetaNetX MNXR95769

3. Carbamate kinase, EC 2.7.2.2
   ATP + CO2 + Ammonium ⇌ ADP + Carbamoyl phosphate + 2 H+  (cytosol)
   Genes: k141_601_215 or k141_807_51
   Rhea 10152, 10153; KEGG R00150; MetaNetX MNXR96482

4. Cyanate aminohydrolase, EC 4.2.1.104
   Cyanate + 3 H+ + Bicarbonate → 2 CO2 + Ammonium  (cytosol)
   Rhea 11120, 11121; KEGG R10079; MetaNetX MNXR138188

5. Carboxylic acid dissociation
   CO2 + H2O ⇌ Carbonic acid  (cytosol)
   Genes: k141_602_163 or k141_814_309
   MetaNetX MNXR138493

6. NADH:flavorubredoxin oxidoreductase, EC 1.7.1.14
   H+ + NADH + 2 Nitric oxide → H2O + Nitrous oxide + NAD+  (cytosol)
   Genes: k141_601_167 and k141_601_168
   Rhea 29607, 29608; KEGG R02492; MetaNetX MNXR101954

7. Nitric oxide dioxygenase, EC 1.14.12.17
   NADH + 2 Nitric oxide + 2 O2 → H+ + NAD+ + 2 Nitrate  (cytosol)
   Genes: k141_575_73
   Rhea 19469, 19470; KEGG R05724; MetaNetX MNXR101996

8. Ferredoxin-nitrate reductase, EC 1.7.7.2
   2 Reduced ferredoxin + 2 H+ + Nitrate → 2 Oxidized ferredoxin + H2O + Nitrite  (cytosol)
   Genes: k141_449_27
   KEGG R00791; MetaNetX MNXR101913

9. Nitrite Reductase (NADPH), EC 1.7.1.4
   5 H+ + 3 NADPH + Nitrite → 2 H2O + 3 NADP+ + Ammonium  (cytosol)
   Genes: k141_449_26 or k141_524_36
   Rhea 24632, 24633; KEGG R00789; MetaNetX MNXR102063

10. Nitrite reductase (NADH)
   4 H+ + 3 NADH + Nitrite → H2O + 3 NAD+ + Ammonium hydroxide  (cytosol)
   Genes: k141_449_26 or k141_524_36
   MetaNetX MNXR102068

11. Nitrite reductase (NADPH), EC 1.7.1.4
   4 H+ + 3 NADPH + Nitrite → H2O + 3 NADP+ + Ammonium hydroxide  (cytosol)
   Genes: k141_449_26 or k141_524_36
   MetaNetX MNXR102069

12. Nitrate reductase (NADH), EC 1.7.1.1, 1.7.1.2
   H+ + NADH + Nitrate → H2O + NAD+ + Nitrite  (cytosol)
   Genes: k141_449_27 or k141_949_596
   Rhea 17913, 17914; KEGG R00794; MetaNetX MNXR101964

13. Nitrate reductase (Cytochrome c) periplasmic
   2 Ferrocytochrome C [cytosol] + 4 H+ [cytosol] + Nitrate [cytosol] → 2 Ferricytochrome c [cytosol] + H2O [cytosol] + 2 H+ [periplasm] + Nitrite [cytosol]
   Genes: (k141_449_32 and k141_61_77) or (k141_449_32 and k141_449_33 and k141_449_35)
   MetaNetX MNXR138656

14. Nitric oxide dioxygenase, EC 1.14.12.17
   NADPH + 2 Nitric oxide + 2 O2 → H+ + NADP+ + 2 Nitrate  (cytosol)
   Genes: k141_575_73
   Rhea 19465, 19466; KEGG R05725; MetaNetX MNXR101997

15. Nitrite Reductase (Ubiquinole-8, periplasm)
   2 H+ [periplasm] + Nitrite [periplasm] + 3 Ubiquinol-8 [cytosol] → 2 H2O [periplasm] + Ammonium [periplasm] + 3 Ubiquinone-8 [cytosol]
   Genes: k141_601_153
   Rhea 29155, 29156; MetaNetX MNXR102064

16. Nitrite Reductase (Menaquinole-8, periplasm)
   2 H+ [periplasm] + 3 Menaquinol 8 [cytosol] + Nitrite [periplasm] → 2 H2O [periplasm] + 3 Menaquinone 8 [cytosol] + Ammonium [periplasm]
   Genes: k141_601_153
   Rhea 29163, 29164; MetaNetX MNXR102065

17. Phenethylamine oxidase, EC 1.4.3.21, 1.4.3.22, 1.4.3.4, 1.4.3.6
   H2O + O2 + Phenethylamine → Hydrogen peroxide + Ammonium + Phenylacetaldehyde  (periplasm)
   Genes: k141_61_284
   Rhea 25265, 25266; KEGG R02613; MetaNetX MNXR102461

18. Tyramine:oxygen oxidoreductase(deaminating)(flavin-containing) (periplasm), EC 1.4.3.21, 1.4.3.22, 1.4.3.4, 1.4.9.2, 1.4.99.4
   H2O + O2 + Tyramine → 4-Hydroxyphenylacetaldehyde + Hydrogen peroxide + Ammonium  (periplasm)
   Genes: k141_61_284
   Rhea 30591, 30592; KEGG R02382; MetaNetX MNXR104996

19. Ureidoglycolate hydrolase, EC 3.5.1.116, 3.5.3.19
   H2O + 2 H+ + (-)-Ureidoglycolate → CO2 + Glyoxylate + 2 Ammonium  (cytosol)
   Rhea 19809, 19810; KEGG R00469; MetaNetX MNXR105091

20. Urea carboxylase, EC 6.3.4.6
   ATP + Bicarbonate + Urea ⇌ ADP + Allophanate + H+ + Phosphate  (cytosol)
   Genes: k141_12_59 or k141_384_47
   Rhea 20896, 20897; KEGG R00774; MetaNetX MNXR105149

21. Allophanate hydrolase, EC 3.5.1.54
   Allophanate + H2O + 3 H+ → 2 CO2 + 2 Ammonium  (cytosol)
   Genes: k141_12_59 or k141_12_60 or k141_384_47 or (k141_12_59 and k141_12_60)
   Rhea 19029, 19030; KEGG R00005; MetaNetX MNXR95786

22. Glutamate dehydrogenase (NAD), EC 1.4.1.2, 1.4.1.3, 1.4.1.4
   L-Glutamate + H2O + NAD+ ⇌ 2-Oxoglutarate + 2 H+ + NADH + Ammonia  (cytosol)
   Genes: k141_814_206
   Rhea 15133, 15134; KEGG R00243; MetaNetX MNXR100085

23. L-glutamate ferredoxin oxidoreductase, EC 1.4.7.1
   2-Oxoglutarate + 2 Reduced ferredoxin + L-Glutamine + 2 H+ → 2 Oxidized ferredoxin + 2 L-Glutamate  (cytosol)
   Genes: k141_602_119
   KEGG R00021; MetaNetX MNXR100245

Genes: k141_61_284, k141_12_59, k141_12_60, k141_384_47, k141_601_215, k141_807_51, k141_814_206, k141_602_119, k141_602_163, k141_814_309, k141_449_27, k141_601_167, k141_601_168, k141_949_596, k141_449_32, k141_61_77, k141_449_33, k141_449_35, k141_575_73, k141_449_26, k141_524_36, k141_601_153